formaldehyde assimilation I (serine pathway) in an organism or community that the file does not name
Subsystem of filtered-Reactions.tbl (DriesClose/Validation-PaRMMoSaHN), a genome-scale metabolic model of an organism or community that the file does not name. It holds 4 reactions and 3 genes.

1. 2-phospho-D-glycerate hydro-lyase (phosphoenolpyruvate-forming) (rxn00459_c0), EC 4.2.1.11
   2-Phospho-D-glycerate <=> H2O + Phosphoenolpyruvate  (cytosol)
   Genes: KMAKEL_01770 or KMAKEL_20325

2. 3-Phospho-D-erythronate hydro-lyase (rxn02936_c0), EC 4.2.1.11
   3-Phospho-D-erythronate <=> H2O + Phosphoenol-4-deoxy-3-tetrulosonate  (cytosol)
   Genes: KMAKEL_01770 or KMAKEL_20325

3. 5,10-Methylenetetrahydrofolate:glycine hydroxymethyltransferase (rxn00692_c0), EC 2.1.2.1
   H2O + Glycine + 5-10-Methylenetetrahydrofolate <=> L-Serine + Tetrahydrofolate  (cytosol)
   Genes: KMAKEL_02910

4. 5,10-methylenetetrahydromethanopterin:glycine hydroxymethyltransferase (rxn15964_c0), EC 2.1.2.1
   L-Serine + H4MPT => H2O + Glycine + 5,10-Methylenetetrahydromethanopterin  (cytosol)
   Genes: KMAKEL_02910 Closed in the default model.